One subsystem of The Consensus Genome-Scale Metabolic Model of Yeast (hongzhonglu/digital_cell_course), a genome-scale metabolic model of Saccharomyces cerevisiae S288C: 19 reactions and 13 genes.

1. 2-deoxy-D-arabino-heptulosonate 7-phosphate synthetase, EC 2.5.1.54
   D-erythrose 4-phosphate + H2O + phosphoenolpyruvate -> 7-phospho-2-dehydro-3-deoxy-D-arabino-heptonic acid + phosphate  (mitochondrion)
   Genes: ARO3 [YDR035W] or ARO4 [YBR249C]

2. 3-deoxy-D-arabino-heptulosonate 7-phosphate synthetase, EC 2.5.1.54
   D-erythrose 4-phosphate + H2O + phosphoenolpyruvate -> 7-phospho-2-dehydro-3-deoxy-D-arabino-heptonic acid + phosphate  (cytoplasm)
   Genes: ARO4 [YBR249C] or ARO3 [YDR035W]
   Evidence: PMID 2880280

3. 3-dehydroquinate synthase, EC 1.1.1.25, 2.5.1.19, 2.7.1.71, 4.2.1.10, 4.2.3.4
   7-phospho-2-dehydro-3-deoxy-D-arabino-heptonic acid -> 3-dehydroquinate + phosphate  (cytoplasm)
   Genes: ARO1 [YDR127W]
   Evidence: PMID 6355828

4. 3-dehydroquinate dehydratase, EC 1.1.1.25, 2.5.1.19, 2.7.1.71, 4.2.1.10, 4.2.3.4
   3-dehydroquinate -> 3-dehydroshikimate + H2O  (cytoplasm)
   Genes: ARO1 [YDR127W]

5. shikimate dehydrogenase, EC 1.1.1.25, 2.5.1.19, 2.7.1.71, 4.2.1.10, 4.2.3.4
   3-dehydroshikimate + H+ + NADPH -> NADP(+) + shikimate  (cytoplasm)
   Genes: ARO1 [YDR127W]
   Evidence: PMID 6355828

6. prephenate dehydrogenase (NADP), EC 1.3.1.13
   NADP(+) + prephenate -> 3-(4-hydroxyphenyl)pyruvate + carbon dioxide + NADPH  (cytoplasm)
   Genes: TYR1 [YBR166C]
   Evidence: PMID 2697638

7. tyrosine transaminase, EC 2.6.1.57, 2.6.1.7
   3-(4-hydroxyphenyl)pyruvate + L-alanine <-> L-tyrosine + pyruvate  (cytoplasm)
   Genes: ARO9 [YHR137W]
   Evidence: PMID 9491082, 9491083

8. phenylalanine transaminase, EC 2.6.1.58, 2.6.1.7
   L-phenylalanine + pyruvate <-> keto-phenylpyruvate + L-alanine  (cytoplasm)
   Genes: ARO9 [YHR137W]
   Evidence: PMID 9491082, 9491083
   Note: MetaNetX ID curated (PR #220) | KEGG ID curated (PR #220)

9. tryptophan transaminase, EC 2.6.1.57, 2.6.1.7
   keto-phenylpyruvate + L-tryptophan -> indole-3-pyruvate + L-phenylalanine  (cytoplasm)
   Genes: ARO9 [YHR137W]
   Evidence: PMID 9491082, 9491083

10. shikimate kinase, EC 1.1.1.25, 2.5.1.19, 2.7.1.71, 4.2.1.10, 4.2.3.4
   ATP + shikimate -> 3-phosphoshikimic acid + ADP + H+  (cytoplasm)
   Genes: ARO1 [YDR127W]
   Evidence: PMID 6355828

11. 3-phosphoshikimate 1-carboxyvinyltransferase, EC 1.1.1.25, 2.5.1.19, 2.7.1.71, 4.2.1.10, 4.2.3.4
   3-phosphoshikimic acid + phosphoenolpyruvate -> 5-O-(1-carboxyvinyl)-3-phosphoshikimic acid + phosphate  (cytoplasm)
   Genes: ARO1 [YDR127W]
   Evidence: PMID 6355828

12. chorismate synthase, EC 4.2.3.5
   5-O-(1-carboxyvinyl)-3-phosphoshikimic acid -> chorismate + phosphate  (cytoplasm)
   Genes: ARO2 [YGL148W]
   Evidence: PMID 8971708

13. anthranilate synthase, EC 4.1.3.27
   chorismate + L-glutamine -> anthranilate + H+ + L-glutamate + pyruvate  (cytoplasm)
   Genes: TRP2 [YER090W] and TRP3 [YKL211C]
   Evidence: PMID 8001582

14. anthranilate phosphoribosyltransferase, EC 2.4.2.18
   anthranilate + PRPP -> diphosphate + N-(5-phospho-beta-D-ribosyl)anthranilate  (cytoplasm)
   Genes: TRP4 [YDR354W]

15. phosphoribosylanthranilate isomerase, EC 5.3.1.24
   N-(5-phospho-beta-D-ribosyl)anthranilate -> 1-(2-carboxyphenylamino)-1-deoxy-D-ribulose 5-phosphate  (cytoplasm)
   Genes: TRP1 [YDR007W]
   Evidence: PMID 348687

16. indole-3-glycerol-phosphate synthase, EC 4.1.1.48, 4.1.3.27
   1-(2-carboxyphenylamino)-1-deoxy-D-ribulose 5-phosphate + H+ -> 1-C-(indol-3-yl)glycerol 3-phosphate + carbon dioxide + H2O  (cytoplasm)
   Genes: TRP3 [YKL211C]
   Evidence: PMID 6323449

17. tryptophan synthase (indoleglycerol phosphate), EC 4.2.1.20
   1-C-(indol-3-yl)glycerol 3-phosphate + L-serine -> glyceraldehyde 3-phosphate + H2O + L-tryptophan  (cytoplasm)
   Genes: TRP5 [YGL026C]
   Evidence: PMID 6342605

18. chorismate mutase, EC 5.4.99.5
   chorismate -> prephenate  (cytoplasm)
   Genes: ARO7 [YPR060C]
   Evidence: PMID 3027508

19. prephenate dehydratase, EC 4.2.1.51
   H+ + prephenate -> carbon dioxide + H2O + keto-phenylpyruvate  (cytoplasm)
   Genes: PHA2 [YNL316C]
   Evidence: PMID 7502583
   Note: MetaNetX ID curated (PR #220)

Genes: ARO3, ARO4, ARO1, TRP4, TRP2, TRP3, ARO7, ARO2, TRP1, PHA2, TYR1, TRP5, ARO9

Subsystem: Phenylalanine, tyrosine and tryptophan biosynthesis